AGORA2 Salmonella enterica subsp enterica serovar Schwarzengrund str CVM19633: Phenylalanine metabolism
Organism: Salmonella enterica subsp enterica serovar Schwarzengrund str CVM19633
20 reactions and 30 genes.

reaction | equation | compartment | EC | gene rule | PMID
L-Arogenate hydro-lyase | L-Arogenate + H+ => CO2 + H2O + L-phenylalanine | cytosol | 4.2.1.51 | 439843.8.808_13_12.peg | -
Phenylalanine Transaminase | 2-Oxoglutarate + L-phenylalanine <=> L-glutamate + keto-phenylpyruvate | cytosol | 2.6.1.1, 2.6.1.42, 2.6.1.5, 2.6.1.57, 2.6.1.58, 2.6.1.9 | 439843.8.1195_16_21.peg or 439843.8.1195_16_21.peg or 439843.8.1746_21.peg or 439843.8.2358_20.peg or 439843.8.4455_16.peg | -
L-arogenate aminotransferase | L-Arogenate + 2-Oxoglutarate <=> L-glutamate + Prephenate | cytosol | - | SESB_RS14615 or WP_000581214.1 | -
L-arogenate:2-oxoglutarate aminotransferase | L-Arogenate + Oxaloacetate <=> L-aspartate + Prephenate | cytosol | 2.6.1.57 | 439843.8.1195_16_21.peg or 439843.8.1195_16_21.peg or 439843.8.1746_21.peg or 439843.8.2358_20.peg or 439843.8.4455_16.peg | -
prephenate dehydratase | H+ + Prephenate => CO2 + H2O + keto-phenylpyruvate | cytosol | 4.2.1.51 | 439843.8.2901_10_13.peg or 439843.8.808_13_12.peg | -
L-Phenylalanine Carboxy-Lyase | H+ + L-phenylalanine => CO2 + 2-phenylethanamine | cytosol | 4.1.1.28, 4.1.1.53 | SESB_RS13840 or WP_001005549.1 | -
L-Phenylalanine ammonia-lyase | L-phenylalanine <=> trans-Cinnamate + Ammonium | cytosol | - | WP_001092486.1 or SESB_RS09415 | -
3-deoxy-D-arabino-heptulosonate 7-phosphate synthetase | D-Erythrose 4-phosphate + H2O + Phosphoenolpyruvate => 2-Dehydro-3-deoxy-D-arabino-heptonate 7-phosphate + phosphate | cytosol | 4.1.2.15 | unknown gene and (SESB_RS21735 or SESB_RS09305 or SESB_RS21320) and unknown gene | -
3-dehydroquinate synthase | 2-Dehydro-3-deoxy-D-arabino-heptonate 7-phosphate => 3-Dehydroquinate + phosphate | cytosol | 4.2.3.4 | WP_000439821.1 or SESB_RS02335 | -
3-dehydroquinate dehydratase, irreversible | 3-Dehydroquinate => 3-Dehydroshikimate + H2O | cytosol | 4.2.1.10 | SESB_RS21680 | -
shikimate dehydrogenase | 3-Dehydroshikimate + H+ + NADPH <=> NADP+ + Shikimate | cytosol | 1.1.1.25 | SESB_RS22780 or SESB_RS21675 or WP_000166709.1 or SESB_RS22825 or WP_000451207.1 or WP_000383488.1 | -
shikimate:NAD+ 3-oxidoreductase | NAD+ + Shikimate <=> 3-Dehydroshikimate + H+ + NADH | cytosol | - | WP_000383488.1 | -
shikimate kinase | ATP + Shikimate => ADP + H+ + Shikimate 5-phosphate | cytosol | 2.7.1.71 | 439843.8.3682_1.peg or 439843.8.544_3.peg | -
3-phosphoshikimate 1-carboxyvinyltransferase | Phosphoenolpyruvate + Shikimate 5-phosphate <=> 5-O-(1-Carboxyvinyl)-3-phosphoshikimate + phosphate | cytosol | 2.5.1.19 | 439843.8.1173_6.peg | -
chorismate synthase | 5-O-(1-Carboxyvinyl)-3-phosphoshikimate => chorismate + phosphate | cytosol | 4.2.3.5 | 439843.8.2671.peg | -
chorismate mutase | chorismate => Prephenate | cytosol | 5.4.99.5 | 439843.8.2901_10_13.peg or 439843.8.2903_10_23.peg | -
L-quinate:NADP+ 3-oxidoreductase | NADP+ + Quinate <=> 3-Dehydroquinate + H+ + NADPH | cytosol | - | WP_000383488.1 | -
Quinate:NAD+ 5-oxidoreductase | NAD+ + Quinate <=> 3-Dehydroquinate + H+ + NADH | cytosol | - | WP_000383488.1 | -
2-hydroxy-6-ketonona-2,4-dienedioic acid hydrolase | H2O + 2-Hydroxy-6-oxonona-2,4-diene-1,9-dioate => H+ + 2-Oxopent-4-enoate + Succinate | cytosol | 3.7.1.- | SESB_RS18380 | -
2-hydroxy-6-ketononotrienedioate hydrolase | H2O + 2-hydroxy-6-ketononatrienedioate => Fumarate + H+ + 2-Oxopent-4-enoate | cytosol | 3.7.1.14 | SESB_RS18380 | -